A KEGG organism pathway
Organism: Salmonella enterica subsp. enterica serovar Typhi P-stx-12 (Prokaryotes > Bacteria > Enterobacteria > Salmonella)
Derived from the reference map by orthology, which does not show that the pathway is active here.
Only part of this genome's gene assignments is listed here.

[Genes]
- STBHUCCB_37400: 6-phosphofructokinase [K00850; EC 2.7.1.11]
- STBHUCCB_3900: Polyphosphate kinase [K00937; EC 2.7.4.1]
- STBHUCCB_33840: hypothetical protein [K00962; EC 2.7.7.8]
- STBHUCCB_2120: Poly(A) polymerase [K00970; EC 2.7.7.19]
- STBHUCCB_30060: Enolase [K01689; EC 4.2.1.11]
- STBHUCCB_35640: Transcription termination factor Rho [K03628]
- STBHUCCB_35280: ATP-dependent DNA helicase recQ [K03654; EC 5.6.2.4]
- STBHUCCB_46640: hypothetical protein [K03666]
- STBHUCCB_35660: ATP-dependent RNA helicase RhlB [K03732; EC 5.6.2.7]
- STBHUCCB_120: hypothetical protein [K04043]
- STBHUCCB_46360: 60 kDa chaperonin [K04077; EC 5.6.1.7]
- STBHUCCB_33820: Cold-shock DEAD box protein A [K05592; EC 5.6.2.7]
- STBHUCCB_18420: Ribonuclease E [K08300; EC 3.1.26.12]
- STBHUCCB_30710: RNA pyrophosphohydrolase [K08311; EC 3.6.1.-]
- STBHUCCB_21920: ATP-dependent RNA helicase rhlE [K11927; EC 5.6.2.7]
- STBHUCCB_46710: Ribonuclease R [K12573; EC 3.1.13.1]

This pathway is RNA degradation - Salmonella enterica subsp. enterica serovar Typhi P-stx-12.
KEGG pathway sex03018
Class: Genetic Information Processing > Folding, sorting and degradation
